One subsystem of 46503.0 (lanl/friendlyNets), a genome-scale metabolic model of Parabacteroides merdae: 24 reactions and 22 genes.
The model file names no subsystems; reactions are grouped by the subsystem or pathway that their identifiers have in BiGG, VMH, KEGG or MetaCyc, so a group may be only a fragment of its pathway.

1. ATP:L-aspartate 4-phosphotransferase, EC 2.7.2.4
   ATP + L-Aspartate ⇌ 4-Phospho-L-aspartate + ADP  (cytosol)
   Genes: QUT51076.1 or QUT49045.1 or QUT48429.1

2. L-Aspartate-4-semialdehyde:NADP+ oxidoreductase (phosphorylating), EC 1.2.1.11
   NADPH + H+ + 4-Phospho-L-aspartate → NADP + Phosphate + L-Aspartate4-semialdehyde  (cytosol)
   Genes: QUT50376.1

3. L-Homoserine:NAD+ oxidoreductase, EC 1.1.1.3
   L-Homoserine + NAD ⇌ NADH + H+ + L-Aspartate4-semialdehyde  (cytosol)
   Genes: QUT49045.1

4. L-Homoserine:NADP+ oxidoreductase, EC 1.1.1.3
   NADP + L-Homoserine ⇌ NADPH + H+ + L-Aspartate4-semialdehyde  (cytosol)
   Genes: QUT49045.1

5. ATP:(R)-glycerate 3-phosphotransferase, EC 2.7.1.31
   Glycerate + ATP → 3-Phosphoglycerate + ADP + H+  (cytosol)
   Genes: QUT48769.1

6. 3-Phospho-D-glycerate:NAD+ 2-oxidoreductase, EC 1.1.1.95
   NAD + 3-Phosphoglycerate ⇌ 3-Phosphonooxypyruvate + NADH + H+  (cytosol)
   Genes: QUT49273.1

7. 3-Phosphoserine:2-oxoglutarate aminotransferase, EC 2.6.1.52
   2-Oxoglutarate + phosphoserine ⇌ L-Glutamate + 3-Phosphonooxypyruvate  (cytosol)
   Genes: QUT49274.1

8. D-Glycerate:NADP+ 2-oxidoreductase, EC 1.1.1.79, 1.1.1.81
   NADP + Glycerate ⇌ Hydroxypyruvate + NADPH + H+  (cytosol)
   Genes: QUT50175.1 or QUT48902.1

9. D-Glycerate:NAD+ 2-oxidoreductase, EC 1.1.1.26, 1.1.1.29, 1.1.1.81
   NAD + Glycerate ⇌ NADH + H+ + Hydroxypyruvate  (cytosol)
   Genes: QUT50175.1 or QUT48902.1

10. O-phospho-L-serine phosphohydrolase, EC 3.1.3.3
   phosphoserine + H2O → Phosphate + L-Serine  (cytosol)
   Genes: QUT48227.1

11. L-serine ammonia-lyase, EC 4.2.1.13, 4.3.1.17, 4.3.1.19
   L-Serine → Pyruvate + NH3  (cytosol)
   Genes: QUT47971.1 and QUT47971.1

12. 5,10-Methylenetetrahydrofolate:glycine hydroxymethyltransferase, EC 2.1.2.1
   H2O + Glycine + 5-10-Methylenetetrahydrofolate ⇌ Tetrahydrofolate + L-Serine  (cytosol)
   Genes: QUT48194.1

13. L-serine hydro-lyase [adding 1-C-(indol-3-yl)glycerol 3-phosphate; L-tryptophan and glyceraldehyde-3-phosphate-forming], EC 4.2.1.20
   L-Serine + Indoleglycerol phosphate → H2O + L-Tryptophan + Glyceraldehyde3-phosphate  (cytosol)
   Genes: QUT47651.1 and QUT47645.1

14. L-serine hydro-lyase (adding homocysteine; L-cystathionine-forming), EC 4.2.1.22
   L-Serine + Homocysteine → H2O + (2R)-2-azaniumyl-4-{[(2R)-2-azaniumyl-2-carboxylatoethyl]sulfanyl}butanoate  (cytosol)

15. CYSTAGLY-RXN
   H2O + (2R)-2-azaniumyl-4-{[(2R)-2-azaniumyl-2-carboxylatoethyl]sulfanyl}butanoate → NH3 + L-Cysteine + 2-Oxobutyrate  (cytosol)

16. S-aminomethyldihydrolipoylprotein:(6S)-tetrahydrofolate aminomethyltransferase (ammonia-forming), EC 2.1.2.10
   Tetrahydrofolate + S-Aminomethyldihydrolipoylprotein → NH3 + 5-10-Methylenetetrahydrofolate + Dihydrolipolprotein  (cytosol)
   Genes: QUT50245.1 and QUT49052.1

17. dihydrolipoylprotein:NAD+ oxidoreductase, EC 1.8.1.4
   Dihydrolipolprotein + NAD ⇌ Lipoylprotein + NADH + H+  (cytosol)
   Genes: QUT50089.1

18. glycine:lipoylprotein oxidoreductase (decarboxylating and acceptor-aminomethylating), EC 1.4.4.2
   Glycine + H+ + Lipoylprotein → S-Aminomethyldihydrolipoylprotein + CO2  (cytosol)
   Genes: QUT49332.1

19. O-phospho-L-homoserine phosphate-lyase (adding water;L-threonine-forming), EC 4.2.3.1, 4.2.99.2
   O-Phospho-L-homoserine + H2O → Phosphate + L-Threonine  (cytosol)
   Genes: QUT49047.1

20. L-Threonine:NAD+ oxidoreductase, EC 1.1.1.103
   NAD + L-Threonine ⇌ L-2-Amino-acetoacetate + NADH + H+  (cytosol)
   Genes: QUT48875.1

21. L-threonine acetaldehyde-lyase (glycine-forming), EC 4.1.2.5
   L-Threonine ⇌ Glycine + Acetaldehyde  (cytosol)
   Genes: QUT49199.1

22. L-Allothreonine acetaldehyde-lyase, EC 4.1.2.48, 4.1.2.49, 4.1.2.5
   L-Allothreonine ⇌ Glycine + Acetaldehyde  (cytosol)
   Genes: QUT49199.1

23. Acetyl-CoA:glycine C-acetyltransferase, EC 2.3.1.29
   Acetyl-CoA + Glycine → CoA + L-2-Amino-acetoacetate  (cytosol)
   Genes: QUT48876.1

24. Succinyl-CoA:glycine C-succinyl-transferase(decarboxylating), EC 2.3.1.37
   Glycine + H+ + Succinyl-CoA → CoA + CO2 + 5-Aminolevulinate  (cytosol)

Subsystem: Glycine, serine and threonine metabolism